Sco4_ver4 (Streptomyces_coelicolor-GEM): Teichoic Acid Biosynthesis
Organism: Streptomyces coelicolor A3(2)
5 reactions.

1. glycerol-3-phosphate cytidylyltransferase, EC 2.7.7.39
   H+ + Glycerol 3-phosphate + CTP → Diphosphate + CDPglycerol  (cytoplasm)

2. glycerol teichoic acid synthesis (no sub, n=25)
   N-Acetyl-D-glucosamine + UDP-N-acetyl-D-mannosamine + 25 CDPglycerol → 26 H+ + UDP + 25 CMP + glycerol teichoic acid (n=25), unlinked, unsubstituted  (cytoplasm)

3. glycerol techoic acid synthesis (D-ala, n=25)
   25 D-Alanine + 25 ATP + N-Acetyl-D-glucosamine + UDP-N-acetyl-D-mannosamine + 25 CDPglycerol → 26 H+ + 25 AMP + 25 Diphosphate + UDP + 25 CMP + glycerol teichoic acid (n=25), unlinked, D-ala substituted  (cytoplasm)

4. glycerol teichoic acid synthesis (n=25, glucose sub)
   N-Acetyl-D-glucosamine + 25 UDPglucose + UDP-N-acetyl-D-mannosamine + 25 CDPglycerol → 51 H+ + 26 UDP + 25 CMP + glycerol teichoic acid (n=25), unlinked, glucose substituted  (cytoplasm)

5. Tag O reaction for initiation of teichoic acid
   2 H2O + UDP-N-acetyl-D-glucosamine → 2 H+ + N-Acetyl-D-glucosamine + Phosphate + UMP  (cytoplasm)